AGORA2 Prevotella oralis HGA0225: Nucleotide salvage pathway
Organism: Prevotella oralis HGA0225
4 reactions and 5 genes.
Reactions are grouped by the subsystem they have in other AGORA2 strains.

1. Adenine Phosphoribosyltransferase, EC 2.4.2.7, 2.4.2.8
   Adenine + 5-Phospho-alpha-D-ribose 1-diphosphate -> AMP + Diphosphate  (cytoplasm)
   Genes: HMPREF1475_RS07520 or WP_004369169.1
   Rhea 16612; KEGG R00190; MetaNetX MNXR95482

2. Guanine Phosphoribosyltransferase, EC 2.4.2.22, 2.4.2.7, 2.4.2.8
   Guanine + 5-Phospho-alpha-D-ribose 1-diphosphate -> GMP + Diphosphate  (cytoplasm)
   Genes: HMPREF1475_RS04795
   Rhea 25427; KEGG R01229; MetaNetX MNXR100409

3. Hypoxanthine Phosphoribosyltransferase (Hypoxanthine), EC 2.4.2.8
   Hypoxanthine + 5-Phospho-alpha-D-ribose 1-diphosphate -> IMP + Diphosphate  (cytoplasm)
   Genes: HMPREF1475_RS04795
   Rhea 17976; KEGG R01132; MetaNetX MNXR100752

4. uracil phosphoribosyltransferase, EC 2.4.2.9
   5-Phospho-alpha-D-ribose 1-diphosphate + uracil -> Diphosphate + UMP  (cytoplasm)
   Genes: unknown gene and (HMPREF1475_RS07145 or WP_023984127.1)
   KEGG R00966; MetaNetX MNXR105142

Genes: HMPREF1475_RS07520, WP_004369169.1, HMPREF1475_RS04795, HMPREF1475_RS07145, WP_023984127.1